Cardiolipin Biosynthesis CL(i-14:0/a-15:0/i-20:0/i-16:0) (SMP0061417, PW062368)

Organism: Homo sapiens
Category: Metabolite Pathway / Disease

Summary
Cardiolipin (CL) is an important component of the inner mitochondrial membrane where it constitutes about 20% of the total lipid composition. It is essential for the optimal function of numerous enzymes that are involved in mitochondrial energy metabolism. (Wikipedia) Cardiolipin biosynthesis occurs mainly in the mitochondria, but there also exists an alternative synthesis route for CDP-diacylglycerol that takes place in the endoplasmic reticulum. This second route may supplement this pathway. All membrane-localized enzymes are coloured dark green in the image. First, dihydroxyacetone phosphate (or glycerone phosphate) from glycolysis is used by the cytosolic enzyme glycerol-3-phosphate dehydrogenase [NAD(+)] to synthesize sn-glycerol 3-phosphate. Second, the mitochondrial outer membrane enzyme glycerol-3-phosphate acyltransferase esterifies an acyl-group to the sn-1 position of sn-glycerol 3-phosphate to form 1-acyl-sn-glycerol 3-phosphate (lysophosphatidic acid or LPA). Third, the enzyme 1-acyl-sn-glycerol-3-phosphate acyltransferase converts LPA into phosphatidic acid (PA or 1,2-diacyl-sn-glycerol 3-phosphate) by esterifying an acyl-group to the sn-2 position of the glycerol backbone. PA is then transferred to the inner mitochondrial membrane to continue cardiolipin synthesis. Fourth, magnesium-dependent phosphatidate cytidylyltransferase catalyzes the conversion of PA into CDP-diacylglycerol. Fifth, CDP-diacylglycerol--glycerol-3-phosphate 3-phosphatidyltransferase synthesizes phosphatidylglycerophosphate (PGP). Sixth, phosphatidylglycerophosphatase and protein-tyrosine phosphatase dephosphorylates PGP to form phosphatidylglycerol (PG). Last, cardiolipin synthase catalyzes the synthesis of cardiolipin by transferring a phosphatidyl group from a second CDP-diacylglycerol to PG. It requires a divalent metal cation cofactor. Newly synthesized cardiolipins undergo remodeling, a process carried out by the enzyme tafazzin. A mutated tafazzin gene disrupts this post-synthetic remodeling and causes Barth syndrome (BTHS), an X-linked human disease (PMID: 16973164). BTHS patients seem to lack acyl specificity and consequently, many potential cardiolipin species can exist (PMID: 16226238).

Proteins
Phosphatidate cytidylyltransferase 2 (CDS2, O95674); Cardiolipin synthase (CRLS1, Q9UJA2); CDP-diacylglycerol--glycerol-3-phosphate 3-phosphatidyltransferase, mitochondrial (PGS1, Q32NB8); Glycerol-3-phosphate acyltransferase 1, mitochondrial (GPAM, Q9HCL2); Glycerol-3-phosphate dehydrogenase [NAD(+)], cytoplasmic (GPD1, P21695); Phosphatidylglycerophosphatase and protein-tyrosine phosphatase 1 (PTPMT1, Q8WUK0); 1-acyl-sn-glycerol-3-phosphate acyltransferase epsilon (AGPAT5, Q9NUQ2)

Metabolites
Anteisopentadecanoyl-CoA; CDP-DG(i-14:0/a-15:0); CDP-DG(i-20:0/i-16:0); CL(i-14:0/a-15:0/i-20:0/i-16:0); Coenzyme A; Cytidine monophosphate; Cytidine triphosphate; Dihydroxyacetone phosphate; Glycerol 3-phosphate; Hydrogen Ion; Isotetradecanoyl-CoA; LPA(i-14:0/0:0); NAD; NADH; PA(i-14:0/a-15:0); PG(i-14:0/a-15:0); PGP(i-14:0/a-15:0); Phosphate; Pyrophosphate; Water

Reactions and transport
1. NADH + Dihydroxyacetone phosphate + Hydrogen Ion => NAD + Glycerol 3-phosphate; catalyst: Glycerol-3-phosphate dehydrogenase [NAD(+)], cytoplasmic (GPD1)
2. Isotetradecanoyl-CoA + Glycerol 3-phosphate => Coenzyme A + LPA(i-14:0/0:0); catalyst: Glycerol-3-phosphate acyltransferase 1, mitochondrial (GPAM)
3. LPA(i-14:0/0:0) + Anteisopentadecanoyl-CoA => Coenzyme A + PA(i-14:0/a-15:0); catalyst: 1-acyl-sn-glycerol-3-phosphate acyltransferase epsilon (AGPAT5)
4. Cytidine triphosphate + PA(i-14:0/a-15:0) => CDP-DG(i-14:0/a-15:0) + Pyrophosphate; catalyst: Phosphatidate cytidylyltransferase 2 (CDS2); EC 2.7.7.41
5. CDP-DG(i-14:0/a-15:0) + Glycerol 3-phosphate => Cytidine monophosphate + PGP(i-14:0/a-15:0); catalyst: CDP-diacylglycerol--glycerol-3-phosphate 3-phosphatidyltransferase, mitochondrial (PGS1); EC 2.7.8.5
6. Water + PGP(i-14:0/a-15:0) => PG(i-14:0/a-15:0) + Phosphate; catalyst: Phosphatidylglycerophosphatase and protein-tyrosine phosphatase 1 (PTPMT1)
7. CDP-DG(i-20:0/i-16:0) + PG(i-14:0/a-15:0) => Cytidine monophosphate + CL(i-14:0/a-15:0/i-20:0/i-16:0); catalyst: Cardiolipin synthase (CRLS1)

Linked pathways
Glycolysis via Dihydroxyacetone phosphate

References
PMID 16678169, PMID 21173190, PMID 22409430, PMID 18238778, PMID 16460752, PMID 24549054, PMID 7772607, PMID 14702039, PMID 17974005